A KEGG organism pathway
Organism: Dactylosporangium vinaceum NRRL B-16293 (Prokaryotes > Bacteria > Actinomycetota > Dactylosporangium)
The steps and any description are KEGG's general ones. This genome's genes are matched to them by orthology.

Reactions:
L-Selenocysteine => L-Alanine + Hydrogen selenide. L-Selenocysteine + Reduced acceptor <=> Hydrogen selenide + L-Alanine + Acceptor (R03599, EC 4.4.1.16). Catalysed by cysteine desulfurase / selenocysteine lyase: Dmats_09805.
Hydrogen selenide => Selenophosphoric acid. ATP + Hydrogen selenide + H2O <=> AMP + Selenophosphoric acid + Orthophosphate (R03595, EC 2.7.9.3). Catalysed by selenide, water dikinase: selD (Dmats_29565).
L-Seryl-tRNA(Sec) + Selenophosphoric acid => L-Selenocysteinyl-tRNA(Sec). L-Seryl-tRNA(Sec) + Selenophosphoric acid <=> L-Selenocysteinyl-tRNA(Sec) + Orthophosphate (R08219, EC 2.9.1.1). Catalysed by L-seryl-tRNA(Ser) seleniumtransferase: selA (Dmats_14830).
Selenate => Adenylyl selenate. ATP + Selenate <=> Diphosphate + Adenylyl selenate (R04929, EC 2.7.7.4). Catalysed by sulfate adenylyltransferase subunit 1: cysN (Dmats_04195); sulfate adenylyltransferase subunit 2: cysD (Dmats_04190).
Se-Methyl-L-selenocysteine => Methaneselenol. Se-Methyl-L-selenocysteine + H2O <=> Pyruvate + Ammonia + Methaneselenol (R09366, EC 4.4.1.1). Catalysed by cystathionine gamma-lyase: Dmats_07640, Dmats_28655.
L-Selenocysteine => L-Selenocystathionine. O-Phosphorylhomoserine + L-Selenocysteine <=> L-Selenocystathionine + Orthophosphate (R04944, EC 2.5.1.48). Catalysed by cystathionine gamma-synthase: Dmats_43640.
L-Selenocystathionine => Selenohomocysteine. L-Selenocystathionine + H2O <=> Selenohomocysteine + Ammonia + Pyruvate (R04941, EC 4.4.1.13). Catalysed by cysteine-S-conjugate beta-lyase: Dmats_18095.
Selenohomocysteine => L-Selenomethionine. Selenohomocysteine + 5-Methyltetrahydropteroyltri-L-glutamate <=> L-Selenomethionine + Tetrahydropteroyltri-L-glutamate (R09365, EC 2.1.1.13, 2.1.1.14). Catalysed by 5-methyltetrahydrofolate--homocysteine methyltransferase: metH (Dmats_31845); 5-methyltetrahydropteroyltriglutamate--homocysteine methyltransferase: Dmats_09985.
L-Selenomethionine => Methaneselenol. L-Selenomethionine + H2O <=> Methaneselenol + Ammonia + 2-Oxobutanoate (R04770, EC 4.4.1.1). Catalysed by cystathionine gamma-lyase: Dmats_07640, Dmats_28655.
L-Selenomethionine => Selenomethionyl-tRNA(Met). ATP + L-Selenomethionine + tRNA(Met) <=> AMP + Diphosphate + Selenomethionyl-tRNA(Met) (R04773, EC 6.1.1.10). Catalysed by methionyl-tRNA synthetase: Dmats_04110, Dmats_21135, Dmats_30415, Dmats_35670.
L-Selenocysteine => L-Selenocystathionine. O-Succinyl-L-homoserine + L-Selenocysteine <=> L-Selenocystathionine + Succinate (R04946, EC 2.5.1.48). Catalysed by cystathionine gamma-synthase: Dmats_43640.
Selenite => Hydrogen selenide. Hydrogen selenide + 3 NADP+ + 3 H2O <=> Selenite + 3 NADPH + 5 H+ (R03596, EC 1.8.1.9). Catalysed by thioredoxin reductase (NADPH): Dmats_15515, Dmats_22860, Dmats_33030, trxB (Dmats_48200).
Methylselenic acid => Methaneselenol. 2 NADPH + 2 H+ + Methylselenic acid <=> 2 NADP+ + 2 H2O + Methaneselenol (R09372, EC 1.8.1.9). Catalysed by thioredoxin reductase (NADPH): Dmats_15515, Dmats_22860, Dmats_33030, trxB.

The pathway described above: Selenocompound metabolism - Dactylosporangium vinaceum NRRL B-16293
KEGG pathway dmat00450
Class: Metabolism > Metabolism of other amino acids
